Fatty Acid Metabolism in an organism or community that the file does not name
Subsystem of SRR9205563.asm1 (Gibbons-Lab/2021_microbiome_course_data), a genome-scale metabolic model of an organism or community that the file does not name. It holds 59 reactions and 12 genes.
The model file names no subsystems; reactions are grouped by the subsystem or pathway that their identifiers have in BiGG, VMH, KEGG or MetaCyc, so a group may be only a fragment of its pathway.

1. 3 hydroxyacyl CoA dehydratase  3 hydroxynonanoyl CoA (ECOAH15)
   H2O + Nona 2 enoyl CoA ⇌ 3 Hydroxynonanoyl CoA  (cytosol)
   Genes: k141_119_22

2. 3 hydroxyacyl CoA dehydrogenase  3 oxononaryl CoA (HACD11i)
   3 Hydroxynonanoyl CoA + NAD+ → 3 Oxononanoyl CoA + H+ + NADH  (cytosol)
   Genes: k141_59_67

3. 3 hydroxyacyl CoA dehydratase  3 hydroxy 6 acetylthiohexanoyl CoA (ECOAH23)
   6 acetylthiohex 2 enoyl CoA + H2O ⇌ 3 Hydroxy 6 acetylthiohexanoyl CoA  (cytosol)
   Genes: k141_119_22

4. 3 hydroxyacyl CoA dehydrogenase  3 oxo 6acetylthiohexanoyl CoA (HACD19i)
   3 Hydroxy 6 acetylthiohexanoyl CoA + NAD+ → 3 Oxo 6 acetylthiohexanoyl CoA + H+ + NADH  (cytosol)
   Genes: k141_59_67

5. 3 hydroxyacyl CoA dehydratase  3 hydroxy  11Z  octadecenyl CoA (ECOAH25)
   3 hydroxy 11Z octadecenyl CoA ⇌ H2O + Trans cis octadeca 2 11 dienoyl CoA  (cytosol)
   Genes: k141_119_22

6. Acyl CoA dehydrogenase  vaccenyl CoA (ACOAD22f)
   FAD + Vaccenyl coenzyme A ⇌ FADH2 + Trans cis octadeca 2 11 dienoyl CoA  (cytosol)

7. 3 hydroxyacyl CoA dehydratase  3 hydroxy  7Z  tetradecenyl CoA (ECOAH27)
   S 3 hydroxy 7Z tetradecenyl CoA ⇌ H2O + Trans cis tetradeca 2 7 dienoyl CoA  (cytosol)
   Genes: k141_119_22

8. 3 hydroxyacyl CoA dehydratase  3 hydroxy  5Z  dodedecenyl CoA (ECOAH28)
   S 3 hydroxy 5Z dodedecenyl CoA ⇌ Trans cis dodedeca 2 5 dienoyl CoA + H2O  (cytosol)
   Genes: k141_119_22

9. 3 hydroxyacyl CoA dehydratase  3 hydroxy  5Z  tetradecenyl CoA (ECOAH31)
   3-hydroxy-(5Z)-dodecenoyl-CoA ⇌ H2O + Trans cis tetradeca 2 5 dienoyl CoA  (cytosol)
   Genes: k141_119_22

10. 3 hydroxyacyl CoA dehydratase  3 hydroxy  5Z 8Z  tetradec dienyl CoA (ECOAH36)
   S 3 hydroxy 5Z 8Z tetradecedienyl CoA ⇌ H2O + Trans cis cis tetradec 2 5 8 trienoyl CoA  (cytosol)
   Genes: k141_119_22

11. 3 hydroxyacyl CoA dehydratase  3 hydroxy  6Z  dodedecenyl CoA (ECOAH37)
   S 3 hydroxy 6Z dodedecenyl CoA ⇌ Trans cis dodedec 2 6 dienoyl CoA + H2O  (cytosol)
   Genes: k141_119_22

12. 3 hydroxyacyl CoA dehydratase  3 hydroxy  4Z  decenyl CoA (ECOAH38)
   3 Hydroxy 4Z decenoyl CoA ⇌ 2 trans 4 cis decadienoyl CoA + H2O  (cytosol)
   Genes: k141_119_22

13. Linoleoyl-CoA hydrolase (18:2(9Z,12Z)) (FACOAE1829Z12Z), EC 3.1.2.2
   H2O + Linoleic coenzyme A → CoA + H+ + Linoleic acid (all cis C18:2) n-6  (cytosol)

14. Fatty acid  CoA ligase  tetradecenoate (FACOAL141), EC 6.2.1.3
   ATP + CoA + Tetradecenoate (n-C14:1) → AMP + Diphosphate + Tetradecenoyl-CoA (n-C14:1CoA)  (cytosol)
   Genes: k141_48_48 or k141_82_50 or k141_97_23 or k141_97_53

15. Fatty acid CoA ligase  octadecenoate transport via vectoral Co A coupling (FACOAL181d11tpp)
   ATP [cytosol] + CoA [cytosol] + H+ [periplasm] + Vaccenic acid [periplasm] → AMP [cytosol] + H+ [cytosol] + Diphosphate [cytosol] + Vaccenyl coenzyme A [cytosol]
   Genes: k141_18_76 or k141_97_23

16. Palmitoyl Coenzyme A Hydrolase (HMR_0260)
   H2O + Vaccenyl coenzyme A → CoA + H+ + Vaccenic acid  (cytosol)

17. Fatty acid  CoA ligase  hexanoate (FACOAL60i)
   ATP + CoA + Hexanoate (n-C6:0) → AMP + Hexanoyl-CoA (n-C6:0CoA) + Diphosphate  (cytosol)
   Genes: k141_97_23

18. Fatty acid  CoA ligase  heptanoate transport via vectoral Co A coupling (FACOAL70t2pp)
   ATP [cytosol] + CoA [cytosol] + H+ [periplasm] + Heptanoate [periplasm] → AMP [cytosol] + H+ [cytosol] + Heptanoyl-COA [cytosol] + Diphosphate [cytosol]
   Genes: k141_18_76 or k141_97_23

19. Acyl CoA dehydrogenase  heptanoyl CoA (ACOAD10f)
   FAD + Heptanoyl-COA + 2 H+ ⇌ FADH2 + Hep 2 enoyl CoA  (cytosol)

20. 3 hydroxyacyl CoA dehydratase  3 hydroxyheptanoyl CoA (ECOAH14)
   H2O + Hep 2 enoyl CoA ⇌ 3 Hydroxyheptanoyl CoA  (cytosol)
   Genes: k141_119_22

21. 3 hydroxyacyl CoA dehydrogenase   3 oxoheptaryl CoA (HACD10i)
   3 Hydroxyheptanoyl CoA + NAD+ → 3 oxoheptanoyl CoA + H+ + NADH  (cytosol)
   Genes: k141_59_67

22. Acetyl CoA C acyltransferase  3 oxoheptaryl CoA (KAT10)
   3 oxoheptanoyl CoA + CoA → Acetyl-CoA + Pentanoyl-CoA  (cytosol)

23. Fatty acid synthase  n C80   lumped reaction (FAS80_L), EC 2.3.1.85
   Acetyl-CoA + 8 H+ + 3 Malonyl CoA + 6 NADPH → 3 CO2 + 4 CoA + 2 H2O + 6 NADP+ + Octanoate (n-C8:0)  (cytosol)
   Genes: k141_18_93

24. Fatty acid synthase  n C100 (FAS100), EC 2.3.1.85
   3 H+ + Malonyl CoA + 2 NADPH + Octanoate (n-C8:0) → CO2 + CoA + Decanoate (n-C10:0) + H2O + 2 NADP+  (cytosol)
   Genes: k141_18_93

25. Fatty acid synthase  n C120 (FAS120), EC 2.3.1.85
   Decanoate (n-C10:0) + 3 H+ + Malonyl CoA + 2 NADPH → CO2 + CoA + Dodecanoate (n-C12:0) + H2O + 2 NADP+  (cytosol)
   Genes: k141_18_93

26. Fatty acid synthase  n C140 (FAS140), EC 2.3.1.85
   Dodecanoate (n-C12:0) + 3 H+ + Malonyl CoA + 2 NADPH → CO2 + CoA + H2O + 2 NADP+ + Tetradecanoate (n-C14:0)  (cytosol)
   Genes: k141_18_93 or k141_71_118

27. Fatty acid synthase  n C160 (FAS160), EC 2.3.1.85
   3 H+ + Malonyl CoA + 2 NADPH + Tetradecanoate (n-C14:0) → CO2 + CoA + H2O + Hexadecanoate (n-C16:0) + 2 NADP+  (cytosol)
   Genes: k141_18_93

28. Fatty acid synthase  n C180 (FAS180), EC 2.3.1.85
   3 H+ + Hexadecanoate (n-C16:0) + Malonyl CoA + 2 NADPH → CO2 + CoA + H2O + 2 NADP+ + Octadecanoate (n-C18:0)  (cytosol)
   Genes: k141_18_93

29. Fatty acid oxidation (octadecanoate) (FAO3)
   ATP + 9 CoA + 8 FAD + 8 H2O + 8 NAD+ + Octadecanoate (n-C18:0) → 9 Acetyl-CoA + AMP + 8 FADH2 + 8 H+ + 8 NADH + Diphosphate  (cytosol)

30. Fatty acid synthase  n C181 (FAS181)
   4 H+ + Hexadecanoate (n-C16:0) + Malonyl CoA + 3 NADPH + O2 → CO2 + CoA + 3 H2O + 3 NADP+ + Octadecenoate (n-C18:1)  (cytosol)
   Genes: k141_18_93

31. Fatty acid synthase  n C161 (FAS161)
   4 H+ + Malonyl CoA + 3 NADPH + O2 + Tetradecanoate (n-C14:0) → CO2 + CoA + 3 H2O + Hexadecenoate (n-C16:1) + 3 NADP+  (cytosol)
   Genes: k141_18_93

32. Long-Chain-Fatty-Acid Coenzyme A Ligase (HMR_0188)
   ATP + CoA + Dodecanoate (n-C12:0) → AMP + Dodecanoyl-CoA (n-C12:0CoA) + Diphosphate  (cytosol)
   Genes: k141_48_48 or k141_82_50 or k141_97_23 or k141_97_53

33. Fatty acid CoA thioesterase  pentanoate (FACOAE50)
   H2O + Pentanoyl-CoA → CoA + H+ + Pentanoate  (cytosol)

34. Fatty acid  CoA ligase  pentanoate (FACOAL50i)
   ATP + CoA + Pentanoate → AMP + Diphosphate + Pentanoyl-CoA  (cytosol)
   Genes: k141_97_23

35. Fatty acid CoA thioesterase  heptanoate (FACOAE70)
   H2O + Heptanoyl-COA → CoA + H+ + Heptanoate  (cytosol)

36. Acyl-CoA synthetase (7:0) (FACOAL_70_c)
   ATP + CoA + Heptanoate → AMP + Heptanoyl-COA + Diphosphate  (cytosol)
   Genes: k141_82_50 or k141_97_23

37. Fatty acid  CoA ligase  Phenyl decanoate transport via vectoral Co A coupling (FACOALP100t2pp)
   ATP [cytosol] + CoA [cytosol] + H+ [periplasm] + 10 Phenyldecanoic acid [periplasm] → AMP [cytosol] + H+ [cytosol] + Phenyl Decanoyl CoA Phe C100CoA [cytosol] + Diphosphate [cytosol]
   Genes: k141_18_76 or k141_97_23

38. Acyl CoA dehydrogenase  Phenyldecanoyl CoA (ACOAD12f)
   FAD + Phenyl Decanoyl CoA Phe C100CoA + 2 H+ ⇌ FADH2 + Phenyl deca 2 enoyl CoA  (cytosol)
   Genes: k141_46_56

39. Fatty acid  CoA ligase  Phenyl pentanoate transport via vectoral Co A coupling (FACOALP50t2pp)
   ATP [cytosol] + CoA [cytosol] + H+ [periplasm] + 5 phenylvaleric acid [periplasm] → AMP [cytosol] + H+ [cytosol] + Diphosphate [cytosol] + Phenyl Pentanoyl CoA Phe C50CoA [cytosol]
   Genes: k141_18_76 or k141_97_23

40. Acyl CoA dehydrogenase  Phenylpentanoyl CoA (ACOAD17f)
   FAD + Phenyl Pentanoyl CoA Phe C50CoA + 2 H+ ⇌ FADH2 + Phenyl pent 2 enoyl CoA  (cytosol)
   Genes: k141_46_56

41. Fatty acid  CoA ligase  Phenyl hexanoate transport via vectoral Co A coupling (FACOALP60t2pp)
   ATP [cytosol] + CoA [cytosol] + H+ [periplasm] + 6 Phenylhexanoic acid [periplasm] → AMP [cytosol] + H+ [cytosol] + Phenyl Hexanoyl CoA Phe C160CoA [cytosol] + Diphosphate [cytosol]
   Genes: k141_18_76 or k141_97_23

42. Acyl CoA dehydrogenase  Phenylhexanoyl CoA (ACOAD16f)
   FAD + Phenyl Hexanoyl CoA Phe C160CoA + 2 H+ ⇌ FADH2 + Phenyl hexa 2 enoyl CoA  (cytosol)
   Genes: k141_46_56

43. Fatty acid  CoA ligase  Phenyl heptanoate transport via vectoral Co A coupling (FACOALP70t2pp)
   ATP [cytosol] + CoA [cytosol] + H+ [periplasm] + 7 Phenylheptanoic acid [periplasm] → AMP [cytosol] + H+ [cytosol] + Phenyl Heptanoyl CoA Phe C70CoA [cytosol] + Diphosphate [cytosol]
   Genes: k141_18_76 or k141_97_23

44. Acyl CoA dehydrogenase  Phenylheptanoyl CoA (ACOAD15f)
   FAD + Phenyl Heptanoyl CoA Phe C70CoA + 2 H+ ⇌ FADH2 + Phenyl hepta 2 enoyl CoA  (cytosol)
   Genes: k141_46_56

45. Fatty acid  CoA ligase  Phenyl octanoate transport via vectoral Co A coupling (FACOALP80t2pp)
   ATP [cytosol] + CoA [cytosol] + H+ [periplasm] + 8 Phenyloctanoic acid [periplasm] → AMP [cytosol] + H+ [cytosol] + Phenyl Octanoyl CoA Phe C80CoA [cytosol] + Diphosphate [cytosol]
   Genes: k141_18_76 or k141_97_23

46. Acyl CoA dehydrogenase  Phenyloctanoyl CoA (ACOAD14f)
   FAD + Phenyl Octanoyl CoA Phe C80CoA + 2 H+ ⇌ FADH2 + Phenyl octa 2 enoyl CoA  (cytosol)
   Genes: k141_46_56

47. Fatty acid  CoA ligase  Phenyl nonanoate transport via vectoral Co A coupling (FACOALP90t2pp)
   ATP [cytosol] + CoA [cytosol] + H+ [periplasm] + 9 Phenylnonanoic acid [periplasm] → AMP [cytosol] + H+ [cytosol] + Phenyl nonanoyl CoA Phe C90CoA [cytosol] + Diphosphate [cytosol]
   Genes: k141_18_76 or k141_97_23

48. Acyl CoA dehydrogenase  Phenylnonanoyl CoA (ACOAD13f)
   FAD + Phenyl nonanoyl CoA Phe C90CoA + 2 H+ ⇌ FADH2 + Phenyl nona 2 enoyl CoA  (cytosol)
   Genes: k141_46_56

49. 3 hydroxyacyl CoA dehydrogenase  3 oxo  11Z  octadecenyl CoA (HACD20i)
   3 hydroxy 11Z octadecenyl CoA + NAD+ → 3 oxo 11Z octadecenyl CoA + H+ + NADH  (cytosol)
   Genes: k141_59_67

50. Acetyl CoA C acyltransferase  cis hexadec 9 enoyl CoA (KAT20)
   3 oxo 11Z octadecenyl CoA + CoA → Acetyl-CoA + Hexadecenoyl-CoA (n-C16:1CoA)  (cytosol)

51. 3 hydroxyacyl CoA dehydrogenase  3 oxo  7Z  tetradecenyl CoA (HACD22i)
   S 3 hydroxy 7Z tetradecenyl CoA + NAD+ → 3 oxo 7Z tetradecenyl CoA + H+ + NADH  (cytosol)
   Genes: k141_59_67

52. 3 hydroxyacyl CoA dehydrogenase  3 oxo  5Z  dodedecenyl CoA (HACD23i)
   S 3 hydroxy 5Z dodedecenyl CoA + NAD+ → 3 oxo 5Z dodedecenyl CoA + H+ + NADH  (cytosol)
   Genes: k141_59_67

53. 3 hydroxyacyl CoA dehydrogenase  3 oxo  5Z  tetradecenyl CoA (HACD26i)
   3-hydroxy-(5Z)-dodecenoyl-CoA + NAD+ → 3 oxo 5Z tetradecenyl CoA + H+ + NADH  (cytosol)
   Genes: k141_59_67

54. 3 hydroxyacyl CoA dehydrogenase  3 oxo  5Z 8Z  tetradec dienyl CoA (HACD31i)
   S 3 hydroxy 5Z 8Z tetradecedienyl CoA + NAD+ → 3 oxo 5Z 8Z tetradec dienyl CoA + H+ + NADH  (cytosol)
   Genes: k141_59_67

55. 3 hydroxyacyl CoA dehydrogenase  3 oxo  6Z  dodedecenyl CoA (HACD32i)
   S 3 hydroxy 6Z dodedecenyl CoA + NAD+ → 3 oxo 6Z dodedecenyl CoA + H+ + NADH  (cytosol)
   Genes: k141_59_67

56. 3 hydroxyacyl CoA dehydrogenase  3 oxo  4Z  decenyl CoA (HACD33i)
   3 Hydroxy 4Z decenoyl CoA + NAD+ → 3 oxo 4Z decenoyl CoA + H+ + NADH  (cytosol)
   Genes: k141_59_67

57. Malonyl-CoA Decarboxylase cytoplasmic (MCD), EC 4.1.1.9
   H+ + Malonyl CoA → Acetyl-CoA + CO2  (cytosol)
   Genes: k141_50_31 and k141_69_95

58. Fatty acid CoA thioesterase  nonanoate (FACOAE90)
   H2O + Nonanoyl CoA → CoA + H+ + Nonanoate  (cytosol)

59. Fatty acid  CoA ligase  nonanoic acid (FACOAL90i)
   ATP + CoA + Nonanoate → AMP + Nonanoyl CoA + Diphosphate  (cytosol)
   Genes: k141_97_23

Genes: k141_46_56, k141_119_22, k141_48_48, k141_82_50, k141_97_23, k141_97_53, k141_18_76, k141_18_93, k141_71_118, k141_59_67, k141_50_31, k141_69_95